Nucleotide interconversion in Acinetobacter baumannii MDR TJ
Subsystem of AGORA2 Acinetobacter baumannii MDR TJ, a genome-scale metabolic model of Acinetobacter baumannii MDR TJ, version 2.01. It holds 56 reactions and 35 genes.

1. Adenylate Kinase, EC 2.7.4.3
   AMP + ATP <=> 2 ADP  (cytosol)
   Genes: 889738.3.2986_17.peg

2. adenylate kinase (Inorganic triphosphate), EC 2.7.4.3
   AMP + triphosphate(5-) <=> ADP + Diphosphate  (cytosol)
   Genes: ABTJ_RS13755

3. Adentylate Kinase (GTP), EC 2.7.4.10, 2.7.4.4
   AMP + GTP <=> ADP + GDP  (cytosol)
   Genes: 889738.3.2986_17.peg

4. Adenylate Cyclase, EC 4.6.1.1
   ATP => 3,5-cyclic AMP(1-) + Diphosphate  (cytosol)
   Genes: ABTJ_RS05115 or ABTJ_RS05115

5. ADPribose Diphosphatase, EC 3.6.1.13
   ADPribose + H2O => AMP + 2 H+ + alpha-D-Ribose 5-phosphate  (cytosol)
   Genes: ABTJ_RS17415 or ABTJ_RS06445

6. Adenylosuccinate Synthase, EC 6.3.4.4
   L-aspartate + GTP + IMP => N6-(1,2-Dicarboxyethyl)-AMP + GDP + 2 H+ + phosphate  (cytosol)
   Genes: 889738.3.2762.peg

7. Ap4A hydrolase, EC 3.6.1.41
   P(1),P(4)-bis(5-adenosyl) tetraphosphate(4-) + H2O => 2 ADP + 2 H+  (cytosol)
   Genes: ABTJ_RS02480

8. 3, 5-Bisphosphate Nucleotidase, EC 3.1.3.7, 3.1.3.97
   H2O + adenosine 3,5-bismonophosphate(4-) => AMP + phosphate  (cytosol)
   Genes: ABTJ_RS10170

9. Cytidylate Kinase (CMP), EC 2.7.4.14, 2.7.4.25
   ATP + CMP <=> ADP + CDP  (cytosol)
   Genes: ABTJ_RS10290

10. adenylate kinase (CTP)
   AMP + CTP <=> ADP + CDP  (cytosol)
   Genes: 889738.3.2986_17.peg

11. Nucleoside-Diphosphate Kinase (ATP:CDP), EC 2.7.4.6
   ATP + CDP <=> ADP + CTP  (cytosol)
   Genes: ABTJ_RS16190

12. dCTP deaminase, EC 3.5.4.13
   CTP + H2O + H+ => Ammonium + UTP  (cytosol)
   Genes: ABTJ_RS14945

13. CTP Synthase (NH3), EC 6.3.4.2
   ATP + Ammonium + UTP => ADP + CTP + 2 H+ + phosphate  (cytosol)
   Genes: ABTJ_RS08365

14. Nucleoside-Diphosphate Kinase (ATP:UDP), EC 2.7.4.6
   ATP + UDP <=> ADP + UTP  (cytosol)
   Genes: 889738.3.3457_16.peg

15. Uridine triphosphate:AMP phosphotransferase, EC 2.7.4.10
   AMP + UTP <=> ADP + UDP  (cytosol)
   Genes: 889738.3.2986_17.peg

16. Ribonucleoside-Diphosphate Reductase (CDP), EC 1.17.4.1
   CDP + Reduced thioredoxin => dCDP + H2O + Oxidized thioredoxin  (cytosol)
   Genes: (ABTJ_RS15155 or ABTJ_RS19665) or (ABTJ_RS15145 or ABTJ_RS19660)

17. adenylate kinase (dCTP)
   AMP + dCTP <=> ADP + dCDP  (cytosol)
   Genes: 889738.3.2986_17.peg

18. Cytidylate Kinase (dCMP), EC 2.7.4.13, 2.7.4.14, 2.7.4.25
   ATP + dCMP <=> ADP + dCDP  (cytosol)
   Genes: ABTJ_RS10290

19. Nucleoside-Diphosphate Kinase (ATP:dCDP), EC 2.7.4.6
   ATP + dCDP <=> ADP + dCTP  (cytosol)
   Genes: ABTJ_RS16190

20. dCTP deaminase, EC 3.5.4.13
   dCTP + H2O + H+ => dUTP + Ammonium  (cytosol)
   Genes: ABTJ_RS14945

21. adenylate kinase (dUTP)
   AMP + dUTP <=> ADP + dUDP  (cytosol)
   Genes: 889738.3.2986_17.peg

22. Nucleoside-Diphosphate Kinase (ATP:dUDP), EC 2.7.4.6
   ATP + dUDP <=> ADP + dUTP  (cytosol)
   Genes: ABTJ_RS16190

23. Deoxyguanylate Kinase (dGMP:ATP), EC 2.7.4.12, 2.7.4.13, 2.7.4.8
   ATP + dGMP <=> ADP + dGDP  (cytosol)
   Genes: ABTJ_RS19525 or ABTJ_RS01575

24. adenylate kinase (dGTP)
   AMP + dGTP <=> ADP + dGDP  (cytosol)
   Genes: 889738.3.2986_17.peg

25. Nucleoside-Diphosphate Kinase (ATP:dGDP), EC 2.7.4.6
   ATP + dGDP <=> ADP + dGTP  (cytosol)
   Genes: ABTJ_RS16190

26. Deoxyuridine Phosphorylase, EC 2.4.2.1, 2.4.2.2, 2.4.2.3, 2.4.2.4
   Deoxyuridine + phosphate <=> 2-Deoxy-D-ribose 1-phosphate + uracil  (cytosol)
   Genes: ABTJ_RS00320

27. hypoxanthine dehydrogenase, EC 1.17.1.4
   H2O + Hypoxanthine + NAD+ => H+ + NADH + Xanthine  (cytosol)
   Genes: ABTJ_RS05665 or ABTJ_RS05660 or ABTJ_RS05660

28. Purine-Nucleoside Phosphorylase (Xanthosine), EC 2.4.2.-, 2.4.2.1
   phosphate + xanthosine <=> alpha-D-Ribose 1-phosphate + Xanthine  (cytosol)
   Genes: ABTJ_RS00320

29. Purine-Nucleoside Phosphorylase (Adenosine), EC 2.4.2.1
   Adenosine + phosphate <=> Adenine + alpha-D-Ribose 1-phosphate  (cytosol)
   Genes: ABTJ_RS00320

30. IMP Dehydrogenase, EC 1.1.1.205
   H2O + IMP + NAD+ => H+ + NADH + Xanthosine 5-phosphate  (cytosol)
   Genes: 889738.3.652_19.peg or 889738.3.89_19.peg

31. GMP Synthase, EC 6.3.5.2
   ATP + L-glutamine + H2O + Xanthosine 5-phosphate => AMP + L-glutamate + GMP + 2 H+ + Diphosphate  (cytosol)
   Genes: 889738.3.410_17.peg

32. Guanylate Kinase (GMP:ATP), EC 2.7.4.8
   ATP + GMP <=> ADP + GDP  (cytosol)
   Genes: ABTJ_RS01575 or ABTJ_RS19525

33. guanylate kinase (GMPdATP), EC 2.7.4.8
   dATP + GMP <=> dADP + GDP  (cytosol)
   Genes: ABTJ_RS19525 or ABTJ_RS01575

34. adenylate kinase (dATP)
   AMP + dATP <=> ADP + dADP  (cytosol)
   Genes: 889738.3.2986_17.peg

35. Nucleoside-Diphosphate Kinase (ATP:dADP), EC 2.7.4.6
   ATP + dADP <=> ADP + dATP  (cytosol)
   Genes: ABTJ_RS16190

36. ATP:AMP Phosphotransferase Ec:2.7.4.11
   ATP + dAMP(2-) <=> ADP + dADP  (cytosol)
   Genes: ABTJ_RS13755

37. 5-Nucleotidase (GMP), EC 3.1.3.5
   GMP + H2O => Guanosine + phosphate  (cytosol)
   Genes: ABTJ_RS09415

38. 5-Nucleotidase (XMP), EC 3.1.3.5
   H2O + Xanthosine 5-phosphate => phosphate + xanthosine  (cytosol)
   Genes: ABTJ_RS09415

39. Nucleoside-Diphosphate Kinase (ATP:GDP), EC 2.7.4.6
   ATP + GDP <=> ADP + GTP  (cytosol)
   Genes: ABTJ_RS16190

40. 5-Nucleotidase (dAMP), EC 3.1.3.5, 3.1.3.89
   dAMP(2-) + H2O => 2-deoxyadenosine + phosphate  (cytosol)
   Genes: ABTJ_RS09415

41. Deoxyadenosine Deaminase, EC 3.5.4.4
   2-deoxyadenosine + H2O + H+ => Deoxyinosine + Ammonium  (cytosol)
   Genes: ABTJ_RS12610 or ABTJ_RS15380

42. 5-Nucleotidase (AMP), EC 3.1.3.5
   AMP + H2O => Adenosine + phosphate  (cytosol)
   Genes: ABTJ_RS09415

43. 5-Nucleotidase (dGMP), EC 3.1.3.5, 3.1.3.89
   dGMP + H2O => Deoxyguanosine + phosphate  (cytosol)
   Genes: ABTJ_RS09415

44. guanosine-3,5-bis(diphosphate) 3-diphosphatase, EC 3.1.7.2
   H2O + Guanosine 3,5-bis(diphosphate) => GDP + Diphosphate  (cytosol)
   Genes: ABTJ_RS15815 or ABTJ_RS01565

45. Ribonucleoside-Diphosphate Reductase (ADP), EC 1.17.4.1
   ADP + Reduced thioredoxin => dADP + H2O + Oxidized thioredoxin  (cytosol)
   Genes: (ABTJ_RS15155 or ABTJ_RS19665) or (ABTJ_RS15145 or ABTJ_RS19660)

46. Ribonucleoside-Diphosphate Reductase (GDP), EC 1.17.4.1
   GDP + Reduced thioredoxin => dGDP + H2O + Oxidized thioredoxin  (cytosol)
   Genes: (ABTJ_RS19665 or ABTJ_RS15155) or (ABTJ_RS15145 or ABTJ_RS19660)

47. Ribonucleoside-Diphosphate Reductase (UDP), EC 1.17.4.1
   Reduced thioredoxin + UDP => dUDP + H2O + Oxidized thioredoxin  (cytosol)
   Genes: (ABTJ_RS15155 or ABTJ_RS19665) or (ABTJ_RS15145 or ABTJ_RS19660)

48. Sulfate Adenylyltransferase, EC 2.7.7.4
   ATP + H+ + sulfate => 5-adenylyl sulfate(2-) + Diphosphate  (cytosol)
   Genes: 889738.3.3008_9.peg or 889738.3.3009_10.peg

49. Adenylyl-Sulfate Kinase, EC 2.7.1.25
   5-adenylyl sulfate(2-) + ATP => ADP + H+ + Phosphoadenosine phosphosulfate  (cytosol)
   Genes: 889738.3.3008_9.peg

50. Thymidylate Synthase, EC 2.1.1.45
   dUMP + 5,10-Methylenetetrahydrofolate => 7,8-Dihydrofolate + dTMP  (cytosol)
   Genes: 889738.3.3496_20.peg

51. DTMP Kinase, EC 2.7.4.12, 2.7.4.13, 2.7.4.9
   ATP + dTMP => ADP + dTDP  (cytosol)
   Genes: ABTJ_RS04485 or ABTJ_RS12885

52. adenylate kinase (dTTP)
   AMP + dTTP <=> ADP + dTDP  (cytosol)
   Genes: 889738.3.2986_17.peg

53. Nucleoside-Diphosphate Kinase (ATP:dTDP), EC 2.7.4.6
   ATP + dTDP <=> ADP + dTTP  (cytosol)
   Genes: ABTJ_RS16190

54. UMP Kinase, EC 2.7.4.14, 2.7.4.22, 2.7.4.4
   ATP + UMP <=> ADP + UDP  (cytosol)

55. ITPcytidine 5-phosphotransferase, EC 2.7.4.14
   Cytidine + ITP(3-) => CMP + H+ + IDP(3-)  (cytosol)
   Genes: ABTJ_RS10290

56. Nucleoside-Diphosphate Kinase (ATP:IDP), EC 2.7.4.6
   ATP + IDP(3-) <=> ADP + ITP(3-)  (cytosol)
   Genes: ABTJ_RS16190